SRR9219824.asm1 (Gibbons-Lab/2021_microbiome_course_data): Glycine, serine and threonine metabolism
Organism: an organism or community that the file does not name
8 reactions and 6 genes.
The model file names no subsystems; reactions are grouped by the subsystem or pathway that their identifiers have in BiGG, VMH, KEGG or MetaCyc, so a group may be only a fragment of its pathway.

reaction | equation | compartment | EC | gene rule | PMID
ALAS | Glycine + H+ + Succinyl-CoA <=> 5-Amino-4-oxopentanoate + CO2 + CoA | cytosol | - | - | -
CHOLD3 | Choline + NADP+ => Betaine aldehyde + H+ + NADPH | cytosol | - | k141_43_171 or k141_43_83 | -
Betaine-aldehyde dehydrogenase | Betaine aldehyde + H2O + NAD+ => Glycine betaine + 2 H+ + NADH | cytosol | 1.2.1.8 | - | -
Glycine-cleavage complex | Glycine + H+ + Lipoylprotein S2X => S Aminomethyldihydrolipoylprotein CH6NS2X + CO2 | cytosol | 1.4.4.2 | k141_22_45 | -
2-Oxobutanoate dehydrogenase, cytosolic | 2-Oxobutanoate + CoA + NAD+ => CO2 + NADH + Propanoyl-CoA | cytosol | - | k141_27_149 | -
SERDA | L-Serine => 2-aminoprop-2-enoate + H2O + H+ | cytosol | - | k141_20_209 | -
APDH | 2-aminoprop-2-enoate + H2O + H+ => Ammonium + Pyruvate | cytosol | - | - | -
L-serine ammonia-lyase | L-Serine => H+ + Ammonia + Pyruvate | cytosol | 4.3.1.15, 4.3.1.17, 4.3.1.19 | k141_24_4 | -

Genes: k141_43_171, k141_43_83, k141_22_45, k141_27_149, k141_20_209, k141_24_4